795 (SBRG/Pseudomonas_putida_GEMs): Cell Envelope Biosynthesis
Organism: an organism or community that the file does not name
105 reactions and 49 genes.
The model file names no subsystems; reactions are grouped by the subsystem or pathway that their identifiers have in BiGG, VMH, KEGG or MetaCyc, so a group may be only a fragment of its pathway.

1. 3 oxoacyl acyl carrier protein reductase n C40, EC 1.1.1.100
   Acetoacetyl-ACP + H+ + NADPH <-> (3R)-3-Hydroxyacyl-[acyl-carrier protein] + NADP+  (cytosol)
   Genes: PP_1914

2. 3 hydroxyacyl acyl carrier protein dehydratase n C40, EC 4.2.1.58
   (3R)-3-Hydroxyacyl-[acyl-carrier protein] -> But-2-enoyl-[acyl-carrier protein] + H2O  (cytosol)
   Genes: PP_1602 or PP_4174

3. enoyl acyl carrier protein reductase NADPH n C40, EC 1.3.1.10
   But-2-enoyl-[acyl-carrier protein] + H+ + NADPH -> Butyryl-ACP (n-C4:0ACP) + NADP+  (cytosol)

4. 3 oxoacyl acyl carrier protein synthase n C60, EC 2.3.1.41
   Butyryl-ACP (n-C4:0ACP) + H+ + Malonyl-[acyl-carrier protein] -> 3-Oxohexanoyl-[acyl-carrier protein] + Acyl carrier protein + CO2  (cytosol)
   Genes: PP_1916 or PP_4175

5. 3 oxoacyl acyl carrier protein reductase n C60, EC 1.1.1.100
   3-Oxohexanoyl-[acyl-carrier protein] + H+ + NADPH <-> (R)-3-Hydroxyhexanoyl-[acyl-carrier protein] + NADP+  (cytosol)
   Genes: PP_1914

6. 3 hydroxyacyl acyl carrier protein dehydratase n C60, EC 4.2.1.58
   (R)-3-Hydroxyhexanoyl-[acyl-carrier protein] -> H2O + Trans-Hex-2-enoyl-[acyl-carrier protein]  (cytosol)
   Genes: PP_4174 or PP_1602

7. enoyl acyl carrier protein reductase NADPH n C60, EC 1.3.1.10
   H+ + NADPH + Trans-Hex-2-enoyl-[acyl-carrier protein] -> Hexanoyl-ACP (n-C6:0ACP) + NADP+  (cytosol)

8. 3 oxoacyl acyl carrier protein synthase n C80, EC 2.3.1.41
   H+ + Hexanoyl-ACP (n-C6:0ACP) + Malonyl-[acyl-carrier protein] -> 3-Oxooctanoyl-[acyl-carrier protein] + Acyl carrier protein + CO2  (cytosol)
   Genes: PP_1916 or PP_4175

9. 3 oxoacyl acyl carrier protein reductase n C80, EC 1.1.1.100
   3-Oxooctanoyl-[acyl-carrier protein] + H+ + NADPH <-> (R)-3-Hydroxyoctanoyl-[acyl-carrier protein] + NADP+  (cytosol)
   Genes: PP_1914

10. 3 hydroxyacyl acyl carrier protein dehydratase n C80, EC 4.2.1.58
   (R)-3-Hydroxyoctanoyl-[acyl-carrier protein] -> H2O + Trans-Oct-2-enoyl-[acyl-carrier protein]  (cytosol)
   Genes: PP_1602 or PP_4174

11. enoyl acyl carrier protein reductase NADPH n C80, EC 1.3.1.10
   H+ + NADPH + Trans-Oct-2-enoyl-[acyl-carrier protein] -> NADP+ + Octanoyl-ACP (n-C8:0ACP)  (cytosol)

12. 3 oxoacyl acyl carrier protein synthase n C100, EC 2.3.1.41
   H+ + Malonyl-[acyl-carrier protein] + Octanoyl-ACP (n-C8:0ACP) -> 3-Oxodecanoyl-[acyl-carrier protein] + Acyl carrier protein + CO2  (cytosol)
   Genes: PP_1916 or PP_4175

13. 3 oxoacyl acyl carrier protein reductase n C100, EC 1.1.1.100
   3-Oxodecanoyl-[acyl-carrier protein] + H+ + NADPH <-> (R)-3-Hydroxydecanoyl-[acyl-carrier protein] + NADP+  (cytosol)
   Genes: PP_1914

14. 3 hydroxyacyl acyl carrier protein dehydratase n C100, EC 4.2.1.60
   (R)-3-Hydroxydecanoyl-[acyl-carrier protein] -> H2O + Trans-Dec-2-enoyl-[acyl-carrier protein]  (cytosol)
   Genes: PP_1602 or PP_4174

15. enoyl acyl carrier protein reductase NADPH n C100, EC 1.3.1.10
   H+ + NADPH + Trans-Dec-2-enoyl-[acyl-carrier protein] -> Decanoyl-ACP (n-C10:0ACP) + NADP+  (cytosol)

16. 3 oxoacyl acyl carrier protein synthase n C120, EC 2.3.1.41
   Decanoyl-ACP (n-C10:0ACP) + H+ + Malonyl-[acyl-carrier protein] -> 3-Oxododecanoyl-[acyl-carrier protein] + Acyl carrier protein + CO2  (cytosol)
   Genes: PP_1916 or PP_4175

17. 3 oxoacyl acyl carrier protein reductase n C120, EC 1.1.1.100
   3-Oxododecanoyl-[acyl-carrier protein] + H+ + NADPH <-> (R)-3-Hydroxydodecanoyl-[acyl-carrier protein] + NADP+  (cytosol)
   Genes: PP_1914

18. 3 hydroxyacyl acyl carrier protein dehydratase n C120, EC 4.2.1.61
   (R)-3-Hydroxydodecanoyl-[acyl-carrier protein] -> H2O + Trans-Dodec-2-enoyl-[acyl-carrier protein]  (cytosol)
   Genes: PP_4174 or PP_1602

19. enoyl acyl carrier protein reductase NADPH n C120, EC 1.3.1.10
   H+ + NADPH + Trans-Dodec-2-enoyl-[acyl-carrier protein] -> Dodecanoyl-ACP (n-C12:0ACP) + NADP+  (cytosol)

20. 3 oxoacyl acyl carrier protein synthase n C140, EC 2.3.1.41
   Dodecanoyl-ACP (n-C12:0ACP) + H+ + Malonyl-[acyl-carrier protein] -> 3-Oxotetradecanoyl-[acyl-carrier protein] + Acyl carrier protein + CO2  (cytosol)
   Genes: PP_1916 or PP_4175

21. 3 oxoacyl acyl carrier protein reductase n C140, EC 1.1.1.100
   3-Oxotetradecanoyl-[acyl-carrier protein] + H+ + NADPH <-> (R)-3-Hydroxytetradecanoyl-[acyl-carrier protein] + NADP+  (cytosol)
   Genes: PP_1914

22. 3 hydroxyacyl acyl carrier protein dehydratase n C140, EC 4.2.1.61
   (R)-3-Hydroxytetradecanoyl-[acyl-carrier protein] -> H2O + Trans-Tetradec-2-enoyl-[acyl-carrier protein]  (cytosol)
   Genes: PP_1602 or PP_4174

23. enoyl acyl carrier protein reductase NADPH n C140, EC 1.3.1.10
   H+ + NADPH + Trans-Tetradec-2-enoyl-[acyl-carrier protein] -> Myristoyl-ACP (n-C14:0ACP) + NADP+  (cytosol)

24. 3 oxoacyl acyl carrier protein synthase n C160, EC 2.3.1.41
   H+ + Malonyl-[acyl-carrier protein] + Myristoyl-ACP (n-C14:0ACP) -> 3-Oxohexadecanoyl-[acyl-carrier protein] + Acyl carrier protein + CO2  (cytosol)
   Genes: PP_1916 or PP_4175

25. 3 oxoacyl acyl carrier protein reductase n C160, EC 1.1.1.100
   3-Oxohexadecanoyl-[acyl-carrier protein] + H+ + NADPH <-> R-3-hydroxypalmitoyl-[acyl-carrier protein] + NADP+  (cytosol)
   Genes: PP_1914

26. 3 hydroxyacyl acyl carrier protein dehydratase n C160, EC 4.2.1.61
   R-3-hydroxypalmitoyl-[acyl-carrier protein] -> H2O + Trans-Hexadec-2-enoyl-[acyl-carrier protein]  (cytosol)
   Genes: PP_1602 or PP_4174

27. enoyl acyl carrier protein reductase NADPH n C160, EC 1.3.1.10
   H+ + NADPH + Trans-Hexadec-2-enoyl-[acyl-carrier protein] -> NADP+ + Palmitoyl-ACP (n-C16:0ACP)  (cytosol)

28. 3 oxoacyl acyl carrier protein synthase n C180, EC 2.3.1.41
   H+ + Malonyl-[acyl-carrier protein] + Palmitoyl-ACP (n-C16:0ACP) -> 3-Oxooctadecanoyl-[acyl-carrier protein] + Acyl carrier protein + CO2  (cytosol)
   Genes: PP_4175

29. 3 oxoacyl acyl carrier protein reductase n C180, EC 1.1.1.100
   3-Oxooctadecanoyl-[acyl-carrier protein] + H+ + NADPH <-> (R)-3-Hydroxyoctadecanoyl-[acyl-carrier protein] + NADP+  (cytosol)
   Genes: PP_1914

30. 3 hydroxyacyl acyl carrier protein dehydratase n C180, EC 4.2.1.61
   (R)-3-Hydroxyoctadecanoyl-[acyl-carrier protein] -> H2O + Trans-octadec-2-enoyl-[acyl-carrier protein]  (cytosol)
   Genes: PP_1602 or PP_4174

31. enoyl acyl carrier protein reductase NADPH n C180, EC 1.3.1.10
   H+ + NADPH + Trans-octadec-2-enoyl-[acyl-carrier protein] -> NADP+ + Octadecanoyl-ACP (n-C18:0ACP)  (cytosol)

32. fatty acyl ACP hydrolase, EC 3.1.2.14
   H2O + Palmitoyl-ACP (n-C16:0ACP) -> Acyl carrier protein + H+ + Hexadecanoate (n-C16:0)  (cytosol)
   Genes: PP_0922

33. fatty acyl ACP hydrolase, EC 3.1.2.14
   H2O + Myristoyl-ACP (n-C14:0ACP) -> Acyl carrier protein + H+ + Tetradecanoate (n-C14:0)  (cytosol)
   Genes: PP_0922

34. fatty acyl ACP hydrolase, EC 3.1.2.14
   Dodecanoyl-ACP (n-C12:0ACP) + H2O -> Acyl carrier protein + Dodecanoate (n-C12:0) + H+  (cytosol)
   Genes: PP_0922

35. fatty acyl ACP hydrolase, EC 3.1.2.14
   Decanoyl-ACP (n-C10:0ACP) + H2O -> Acyl carrier protein + Decanoate (n-C10:0) + H+  (cytosol)
   Genes: PP_0922

36. trans 2 decenoyl ACP isomerase
   Trans-Dec-2-enoyl-[acyl-carrier protein] <-> Cis-dec-3-enoyl-[acyl-carrier protein] (n-C10:1)  (cytosol)
   Genes: PP_4174

37. 3 oxoacyl acyl carrier protein synthase n C121, EC 2.3.1.41
   Cis-dec-3-enoyl-[acyl-carrier protein] (n-C10:1) + H+ + Malonyl-[acyl-carrier protein] -> 3-oxo-cis-dodec-5-enoyl-[acyl-carrier protein] + Acyl carrier protein + CO2  (cytosol)
   Genes: PP_4175

38. 3 oxoacyl acyl carrier protein reductase n C121, EC 1.1.1.100
   3-oxo-cis-dodec-5-enoyl-[acyl-carrier protein] + H+ + NADPH -> (R)-3-hydroxy-cis-dodec-5-enoyl-[acyl-carrier protein] + NADP+  (cytosol)
   Genes: PP_1914

39. 3 hydroxyacyl acyl carrier protein dehydratase n C121, EC 4.2.1.61
   (R)-3-hydroxy-cis-dodec-5-enoyl-[acyl-carrier protein] -> H2O + Trans-3-cis-5-dodecenoyl-[acyl-carrier protein]  (cytosol)
   Genes: PP_4174 or PP_1602

40. enoyl acyl carrier protein reductase NADPH n C121, EC 1.3.1.10
   H+ + NADPH + Trans-3-cis-5-dodecenoyl-[acyl-carrier protein] -> Cis-dodec-5-enoyl-[acyl-carrier protein] (n-C12:1) + NADP+  (cytosol)

41. 3 oxoacyl acyl carrier protein synthase n C141, EC 2.3.1.41
   Cis-dodec-5-enoyl-[acyl-carrier protein] (n-C12:1) + H+ + Malonyl-[acyl-carrier protein] -> 3-oxo-cis-myristol-7-eoyl-[acyl-carrier protein] + Acyl carrier protein + CO2  (cytosol)
   Genes: PP_4175

42. 3 oxoacyl acyl carrier protein reductase n C141, EC 1.1.1.100
   3-oxo-cis-myristol-7-eoyl-[acyl-carrier protein] + H+ + NADPH -> (R)-3-hydroxy-cis-myristol-7-eoyl-[acyl-carrier protein] + NADP+  (cytosol)
   Genes: PP_1914

43. 3 hydroxyacyl acyl carrier protein dehydratase n C141, EC 4.2.1.61
   (R)-3-hydroxy-cis-myristol-7-eoyl-[acyl-carrier protein] -> H2O + Trans-3-cis-7-myristoleoyl-[acyl-carrier protein]  (cytosol)
   Genes: PP_4174 or PP_1602

44. enoyl acyl carrier protein reductase NADPH n C141, EC 1.3.1.10
   H+ + NADPH + Trans-3-cis-7-myristoleoyl-[acyl-carrier protein] -> NADP+ + Cis-tetradec-7-enoyl-[acyl-carrier protein] (n-C14:1)  (cytosol)

45. 3 oxoacyl acyl carrier protein synthase n C161, EC 2.3.1.41
   H+ + Malonyl-[acyl-carrier protein] + Cis-tetradec-7-enoyl-[acyl-carrier protein] (n-C14:1) -> 3-oxo-cis-palm-9-eoyl-[acyl-carrier protein] + Acyl carrier protein + CO2  (cytosol)
   Genes: PP_4175

46. 3 oxoacyl acyl carrier protein reductase n C161, EC 1.1.1.100
   3-oxo-cis-palm-9-eoyl-[acyl-carrier protein] + H+ + NADPH -> (R)-3-hydroxy-cis-palm-9-eoyl-[acyl-carrier protein] + NADP+  (cytosol)
   Genes: PP_1914

47. 3 hydroxyacyl acyl carrier protein dehydratase n C161, EC 4.2.1.61
   (R)-3-hydroxy-cis-palm-9-eoyl-[acyl-carrier protein] -> H2O + Trans-3-cis-9-palmitoleoyl-[acyl-carrier protein]  (cytosol)
   Genes: PP_4174 or PP_1602

48. enoyl acyl carrier protein reductase NADPH n C161, EC 1.3.1.10
   H+ + NADPH + Trans-3-cis-9-palmitoleoyl-[acyl-carrier protein] -> Cis-hexadec-9-enoyl-[acyl-carrier protein] (n-C16:1) + NADP+  (cytosol)

49. 3 oxoacyl acyl carrier protein synthase n C181, EC 2.3.1.41
   H+ + Cis-hexadec-9-enoyl-[acyl-carrier protein] (n-C16:1) + Malonyl-[acyl-carrier protein] -> 3-oxo-cis-vacc-11-enoyl-[acyl-carrier protein] + Acyl carrier protein + CO2  (cytosol)
   Genes: PP_4175

50. 3 oxoacyl acyl carrier protein reductase n C181, EC 1.1.1.100
   3-oxo-cis-vacc-11-enoyl-[acyl-carrier protein] + H+ + NADPH -> (R)-3-hydroxy-cis-vacc-11-enoyl-[acyl-carrier protein] + NADP+  (cytosol)
   Genes: PP_1914

51. 3 hydroxyacyl acyl carrier protein dehydratase n C181, EC 4.2.1.61
   (R)-3-hydroxy-cis-vacc-11-enoyl-[acyl-carrier protein] -> H2O + Trans-3-cis-11-vacceoyl-[acyl-carrier protein]  (cytosol)
   Genes: PP_1602 or PP_4174

52. enoyl acyl carrier protein reductase NADPH n C181, EC 1.3.1.10
   H+ + NADPH + Trans-3-cis-11-vacceoyl-[acyl-carrier protein] -> NADP+ + Cis-octadec-11-enoyl-[acyl-carrier protein] (n-C18:1)  (cytosol)

53. Enoyl-[acyl-carrier-protein] reductase (NADH) (n-C18:1), EC 1.3.1.9
   H+ + NADH + Trans-3-cis-11-vacceoyl-[acyl-carrier protein] -> NAD+ + Cis-octadec-11-enoyl-[acyl-carrier protein] (n-C18:1)  (cytosol)
   Genes: 31800_02152

54. fatty acyl ACP hydrolase, EC 3.1.2.14
   H2O + Cis-hexadec-9-enoyl-[acyl-carrier protein] (n-C16:1) -> Acyl carrier protein + H+ + Hexadecenoate (n-C16:1)  (cytosol)
   Genes: PP_0922

55. fatty acyl ACP hydrolase, EC 3.1.2.14
   H2O + Cis-tetradec-7-enoyl-[acyl-carrier protein] (n-C14:1) -> Acyl carrier protein + H+ + Tetradecenoate (n-C14:1)  (cytosol)
   Genes: PP_0922

56. Enoyl-[acyl-carrier-protein] reductase (NADH) (n-C12:1), EC 1.3.1.9
   H+ + NADH + Trans-3-cis-5-dodecenoyl-[acyl-carrier protein] -> Cis-dodec-5-enoyl-[acyl-carrier protein] (n-C12:1) + NAD+  (cytosol)
   Genes: PP_4635

57. fatty acyl ACP hydrolase, EC 3.1.2.14
   H2O + Octanoyl-ACP (n-C8:0ACP) -> Acyl carrier protein + H+ + Octanoate (n-C8:0)  (cytosol)
   Genes: PP_0922

58. Enoyl-[acyl-carrier-protein] reductase (NADH) (n-C8:0), EC 2.3.1.-
   H+ + NADH + Trans-Oct-2-enoyl-[acyl-carrier protein] -> NAD+ + Octanoyl-ACP (n-C8:0ACP)  (cytosol)
   Genes: 31800_00669

59. D alanine D alanine ligase reversible, EC 6.3.2.4
   2 D-Alanine + ATP <-> ADP + D-Alanyl-D-alanine + H+ + Phosphate  (cytosol)
   Genes: 12633_04524

60. UDP N acetylmuramoyl L alanyl D glutamyl meso 2 6 diaminopimeloyl D alanyl D alanine synthetase, EC 6.3.2.15
   D-Alanyl-D-alanine + ATP + UDP-N-acetylmuramoyl-L-alanyl-D-gamma-glutamyl-meso-2,6-diaminopimelate -> ADP + H+ + Phosphate + UDP-N-acetylmuramoyl-L-alanyl-D-glutamyl-meso-2,6-diaminopimeloyl-D-alanyl-D-alanine  (cytosol)
   Genes: PP_1333

61. phospho N acetylmuramoyl pentapeptide transferase meso 2 6 diaminopimelate, EC 2.7.8.13
   Undecaprenyl phosphate + UDP-N-acetylmuramoyl-L-alanyl-D-glutamyl-meso-2,6-diaminopimeloyl-D-alanyl-D-alanine -> Undecaprenyl-diphospho-N-acetylmuramoyl-L-alanyl-D-glutamyl-meso-2,6-diaminopimeloyl-D-alanyl-D-alanine + UMP  (cytosol)
   Genes: PP_1334

62. UDP N acetylglucosamine N acetylmuramyl pentapeptide pyrophosphoryl undecaprenol N acetylglucosamine transferase, EC 2.4.1.227
   UDP-N-acetyl-D-glucosamine + Undecaprenyl-diphospho-N-acetylmuramoyl-L-alanyl-D-glutamyl-meso-2,6-diaminopimeloyl-D-alanyl-D-alanine -> H+ + Undecaprenyl-diphospho-N-acetylmuramoyl-(N-acetylglucosamine)-L-ala-D-glu-meso-2,6-diaminopimeloyl-D-ala-D-ala + UDP  (cytosol)
   Genes: PP_1337

63. Ethanolamine ammonia lyase, EC 4.3.1.7
   Ethanolamine -> Acetaldehyde + Ammonium  (cytosol)
   Genes: 12633_00624 or 12633_00623

64. fatty acid CoA ligase decanoate transport via vectoral Co A coupling, EC 6.2.1.3
   ATP [cytosol] + CoA [cytosol] + Decanoate (n-C10:0) [compartment p] + H+ [compartment p] -> AMP [cytosol] + Decanoyl-CoA (n-C10:0CoA) [cytosol] + H+ [cytosol] + Diphosphate [cytosol]
   Genes: PP_4549 or PP_4550 or PP_2213

65. fatty acid CoA thioesterase decanoate, EC 3.1.2.2
   Decanoyl-CoA (n-C10:0CoA) + H2O -> CoA + Decanoate (n-C10:0) + H+  (cytosol)
   Genes: PP_4762

66. fatty acid CoA ligase dodecanoate transport via vectoral Co A coupling, EC 6.2.1.3
   ATP [cytosol] + CoA [cytosol] + Dodecanoate (n-C12:0) [compartment p] + H+ [compartment p] -> AMP [cytosol] + Dodecanoyl-CoA (n-C12:0CoA) [cytosol] + H+ [cytosol] + Diphosphate [cytosol]
   Genes: PP_4549 or PP_4550 or PP_2213

67. fatty acid CoA thioesterase dodecanoate, EC 3.1.2.2
   Dodecanoyl-CoA (n-C12:0CoA) + H2O -> CoA + Dodecanoate (n-C12:0) + H+  (cytosol)
   Genes: PP_4762

68. fatty acid CoA ligase tetradecanoate transport via vectoral Co A coupling, EC 6.2.1.3
   ATP [cytosol] + CoA [cytosol] + H+ [compartment p] + Tetradecanoate (n-C14:0) [compartment p] -> AMP [cytosol] + H+ [cytosol] + Diphosphate [cytosol] + Tetradecanoyl-CoA (n-C14:0CoA) [cytosol]
   Genes: PP_4549 or PP_4550 or PP_2213

69. fatty acid CoA thioesterase tetradecanoate, EC 3.1.2.2
   H2O + Tetradecanoyl-CoA (n-C14:0CoA) -> CoA + H+ + Tetradecanoate (n-C14:0)  (cytosol)
   Genes: PP_4762

70. fatty acid CoA ligase tetradecenoate transport via vectoral Co A coupling, EC 6.2.1.3
   ATP [cytosol] + CoA [cytosol] + H+ [compartment p] + Tetradecenoate (n-C14:1) [compartment p] -> AMP [cytosol] + H+ [cytosol] + Diphosphate [cytosol] + Tetradecenoyl-CoA (n-C14:1CoA) [cytosol]
   Genes: PP_4549 or PP_4550 or PP_2213

71. fatty acid CoA thioesterase tetradecenoate
   H2O + Tetradecenoyl-CoA (n-C14:1CoA) -> CoA + H+ + Tetradecenoate (n-C14:1)  (cytosol)
   Genes: PP_4762

72. fatty acid CoA ligase hexadecanoate transport via vectoral Co A coupling, EC 6.2.1.3
   ATP [cytosol] + CoA [cytosol] + H+ [compartment p] + Hexadecanoate (n-C16:0) [compartment p] -> AMP [cytosol] + H+ [cytosol] + Palmitoyl-CoA (n-C16:0CoA) [cytosol] + Diphosphate [cytosol]
   Genes: PP_4549 or PP_4550 or PP_2213

73. fatty acid CoA thioesterase hexadecanoate, EC 3.1.2.2, 3.1.2.22
   H2O + Palmitoyl-CoA (n-C16:0CoA) -> CoA + H+ + Hexadecanoate (n-C16:0)  (cytosol)
   Genes: PP_0418 or PP_4762

74. fatty acid CoA ligase hexadecenoate transport via vectoral Co A coupling, EC 6.2.1.3
   ATP [cytosol] + CoA [cytosol] + H+ [compartment p] + Hexadecenoate (n-C16:1) [compartment p] -> AMP [cytosol] + H+ [cytosol] + Hexadecenoyl-CoA (n-C16:1CoA) [cytosol] + Diphosphate [cytosol]
   Genes: PP_4549 or PP_4550 or PP_2213

75. fatty acid CoA thioesterase hexadecenoate
   H2O + Hexadecenoyl-CoA (n-C16:1CoA) -> CoA + H+ + Hexadecenoate (n-C16:1)  (cytosol)
   Genes: PP_4762

76. fatty acid CoA ligase octadecanoate transport via vectoral Co A coupling, EC 6.2.1.3
   ATP [cytosol] + CoA [cytosol] + H+ [compartment p] + Octadecanoate (n-C18:0) [compartment p] -> AMP [cytosol] + H+ [cytosol] + Diphosphate [cytosol] + Stearoyl-CoA (n-C18:0CoA) [cytosol]
   Genes: PP_4549 or PP_4550 or PP_2213

77. fatty acid CoA thioesterase octadecanoate, EC 3.1.2.2
   H2O + Stearoyl-CoA (n-C18:0CoA) -> CoA + H+ + Octadecanoate (n-C18:0)  (cytosol)
   Genes: PP_4762

78. fatty acid CoA ligase octadecenoate transport via vectoral Co A coupling, EC 6.2.1.3
   ATP [cytosol] + CoA [cytosol] + H+ [compartment p] + Octadecenoate (n-C18:1) [compartment p] -> AMP [cytosol] + H+ [cytosol] + Octadecenoyl-CoA (n-C18:1CoA) [cytosol] + Diphosphate [cytosol]
   Genes: PP_4549 or PP_4550 or PP_2213

79. fatty acid CoA thioesterase octadecenoate
   H2O + Octadecenoyl-CoA (n-C18:1CoA) -> CoA + H+ + Octadecenoate (n-C18:1)  (cytosol)
   Genes: PP_4762

80. fatty acid CoA ligase hexanoate transport via vectoral Co A coupling, EC 6.2.1.3
   ATP [cytosol] + CoA [cytosol] + H+ [compartment p] + Hexanoate (n-C6:0) [compartment p] -> AMP [cytosol] + H+ [cytosol] + Hexanoyl-CoA (n-C6:0CoA) [cytosol] + Diphosphate [cytosol]
   Genes: PP_4549 or PP_4550 or PP_2213

81. fatty acid CoA thioesterase hexanoate
   H2O + Hexanoyl-CoA (n-C6:0CoA) -> CoA + H+ + Hexanoate (n-C6:0)  (cytosol)
   Genes: PP_4762

82. fatty acid CoA ligase octanoate transport via vectoral Co A coupling, EC 6.2.1.3
   ATP [cytosol] + CoA [cytosol] + H+ [compartment p] + Octanoate (n-C8:0) [compartment p] -> AMP [cytosol] + H+ [cytosol] + Octanoyl-CoA (n-C8:0CoA) [cytosol] + Diphosphate [cytosol]
   Genes: PP_4549 or PP_4550 or PP_2213

83. fatty acid CoA thioesterase octanoate
   H2O + Octanoyl-CoA (n-C8:0CoA) -> CoA + H+ + Octanoate (n-C8:0)  (cytosol)
   Genes: PP_4762

84. glucosamine 1 phosphate N acetyltransferase, EC 2.3.1.157
   Acetyl-CoA + D-Glucosamine 1-phosphate -> N-Acetyl-D-glucosamine 1-phosphate + CoA + H+  (cytosol)
   Genes: PP_5411

85. UDP N acetylglucosamine diphosphorylase, EC 2.7.7.23
   N-Acetyl-D-glucosamine 1-phosphate + H+ + UTP -> Diphosphate + UDP-N-acetyl-D-glucosamine  (cytosol)
   Genes: PP_5411

86. UDP N acetylglucosamineundecaprenylphosphate N acetylglucosamine 1 phosphate transferase
   UDP-N-acetyl-D-glucosamine + Undecaprenyl phosphate -> UMP + Undecaprenyl diphospho N-acetyl-glucosamine  (cytosol)
   Genes: PP_1804 or 12633_01359

87. UDP N acetylglucosamine 1 carboxyvinyltransferase, EC 2.5.1.7
   Phosphoenolpyruvate + UDP-N-acetyl-D-glucosamine -> Phosphate + UDP-N-acetyl-3-O-(1-carboxyvinyl)-D-glucosamine  (cytosol)
   Genes: PP_0964 or 12633_00994

88. UDP N acetylenolpyruvoylglucosamine reductase, EC 1.1.1.158
   H+ + NADPH + UDP-N-acetyl-3-O-(1-carboxyvinyl)-D-glucosamine -> NADP+ + UDP-N-acetylmuramate  (cytosol)
   Genes: murB or PP_3745

89. UDP N acetylmuramoyl L alanine synthetase, EC 6.3.2.8
   L-Alanine + ATP + UDP-N-acetylmuramate -> ADP + H+ + Phosphate + UDP-N-acetylmuramoyl-L-alanine  (cytosol)
   Genes: PP_1338 or PP_0547

90. UDP N acetylmuramoyl L alanyl D glutamate synthetase, EC 6.3.2.9
   ATP + D-Glutamate + UDP-N-acetylmuramoyl-L-alanine -> ADP + H+ + Phosphate + UDP-N-acetylmuramoyl-L-alanyl-D-glutamate  (cytosol)
   Genes: PP_1335 or 12633_04528

91. UDP N acetylmuramoyl L alanyl D glutamyl meso 2 6 diaminopimelate synthetase, EC 6.3.2.13
   Meso-2,6-Diaminoheptanedioate + ATP + UDP-N-acetylmuramoyl-L-alanyl-D-glutamate -> ADP + H+ + Phosphate + UDP-N-acetylmuramoyl-L-alanyl-D-gamma-glutamyl-meso-2,6-diaminopimelate  (cytosol)
   Genes: PP_1332 or 12633_04531

92. glucose 1 phosphate thymidylyltransferase, EC 2.7.7.24
   DTTP + D-Glucose 1-phosphate + H+ -> DTDPglucose + Diphosphate  (cytosol)
   Genes: 12633_01363

93. dTDPglucose 4 6 dehydratase, EC 4.2.1.46
   DTDPglucose -> DTDP-4-dehydro-6-deoxy-D-glucose + H2O  (cytosol)
   Genes: 12633_01361

94. dTDP 4 dehydrorhamnose 3 5 epimerase, EC 5.1.3.13
   DTDP-4-dehydro-6-deoxy-D-glucose -> DTDP-4-dehydro-6-deoxy-L-mannose  (cytosol)
   Genes: 12633_00288

95. dTDP 4 dehydrorhamnose reductase, EC 1.1.1.133
   DTDP-4-dehydro-6-deoxy-L-mannose + H+ + NADPH -> DTDP-L-rhamnose + NADP+  (cytosol)
   Genes: 12633_01362 or 12633_00545

96. UTP glucose 1 phosphate uridylyltransferase irreversible, EC 2.7.7.9
   D-Glucose 1-phosphate + H+ + UTP -> Diphosphate + UDPglucose  (cytosol)
   Genes: PP_3821

97. Undecaprenyl-phosphate glucose phosphotransferase
   Undecaprenyl phosphate + UDPglucose -> Undecaprenol-diphosphate-glucose + UMP  (cytosol)
   Genes: 12633_02840

98. glutamine fructose 6 phosphate transaminase, EC 2.6.1.16
   D-Fructose 6-phosphate + L-Glutamine -> D-Glucosamine 6-phosphate + L-Glutamate  (cytosol)
   Genes: PP_5409 or 12633_05484

99. phosphoglucosamine mutase, EC 5.4.2.10
   D-Glucosamine 1-phosphate <-> D-Glucosamine 6-phosphate  (cytosol)
   Genes: 12633_04751

100. glutamate racemase, EC 5.1.1.3
   D-Glutamate <-> L-Glutamate  (cytosol)
   Genes: 12633_00797

101. mannose 1 phosphate guanylyltransferase GDP, EC 2.7.7.22
   GDP + H+ + D-Mannose 1-phosphate -> GDP-D-mannose + Phosphate  (cytosol)
   Genes: PP_1277

102. myo inositol 1 phosphatase, EC 3.1.3.25
   H2O + 1D-myo-Inositol 1-phosphate -> Myo-Inositol + Phosphate  (cytosol)
   Genes: PP_0838

103. undecaprenyl diphosphatase, EC 3.6.1.27
   H2O + Undecaprenyl diphosphate -> H+ + Phosphate + Undecaprenyl phosphate  (cytosol)
   Genes: PP_2862 or 12633_01778 or 12633_02401

104. undecaprenol phosphate galactosephosphotransferase
   Undecaprenyl phosphate + UDPgalactose -> Undecaprenyl diphosphate galactose + UMP  (cytosol)
   Genes: PP_1804

105. undecaprenyl diphosphatase periplasm, EC 3.6.1.27
   H2O + Undecaprenyl diphosphate -> H+ + Phosphate + Undecaprenyl phosphate  (compartment p)
   Genes: PP_2862

Genes: PP_1602, PP_4174, PP_1914, PP_1916, PP_4175, PP_1804, 12633_01359, 12633_04524, 12633_00624, 12633_00623, PP_0922, PP_4762, PP_0418, PP_4549, PP_4550, PP_2213, PP_5411, 12633_01363, PP_3821, PP_5409, 12633_05484, 12633_00797, PP_1277, PP_0838, PP_1334, 12633_04751, 12633_00288, 12633_01362, 12633_00545, 12633_01361, PP_1332, 12633_04531, PP_0964, 12633_00994, PP_1337, PP_1335, 12633_04528, PP_1338, PP_0547, murB, PP_3745, PP_2862, 12633_01778, 12633_02401, PP_1333, PP_4635, 31800_02152, 31800_00669, 12633_02840